dopamine degradation in Phytophthora infestans
Subsystem of phaeogem Phytophthora infestans, a genome-scale metabolic model of Phytophthora infestans. It holds 4 reactions and 23 genes.

1. 4-(2-Aminoethyl)-1,2-benzenediol:oxygen (RXN6666-4)
   dopamine + H2O + dioxygen => 3,4-dihydroxyphenylacetaldehyde + ammonium + hydrogen peroxide  (cytosol)
   Genes: PITG_17346T0

2. 3,4-Dihydroxyphenylacetaldehyde:NAD+ oxidoreductase (RXN6666-5)
   3,4-dihydroxyphenylacetaldehyde + NAD+ + H2O => 2 H+ + (3,4-dihydroxyphenyl)acetate + NADH  (cytosol)
   Genes: (PITG_01253T0 and PITG_10940T0 and PITG_18012T0) or (PITG_10461T0) or (PITG_08834T0) or (PITG_02115T0)

3. S-Adenosyl-L-methionine:catechol O-methyltransferase (RXN6666-6)
   S-adenosyl-L-methionine + (3,4-dihydroxyphenyl)acetate => H+ + homovanillate + S-adenosyl-L-homocysteine  (cytosol)
   Genes: (PITG_13236T0) or (PITG_18511T0 and PITG_14297T0 and PITG_18501T0 and PITG_14084T0 and PITG_14529T0) or (PITG_00799T0 and PITG_05067T0 and PITG_21846T0 and PITG_12312T0 and PITG_12311T0 and PITG_05385T0 and PITG_18508T0 and PITG_05386T0 and PITG_00750T0 and PITG_22432T0)

4. S-Adenosyl-L-methionine:catechol O-methyltransferase (RXN6666-7)
   S-adenosyl-L-methionine + dopamine => H+ + S-adenosyl-L-homocysteine + 3-methoxytyramine  (cytosol)
   Genes: (PITG_13236T0) or (PITG_18511T0 and PITG_14297T0 and PITG_18501T0 and PITG_14084T0 and PITG_14529T0) or (PITG_00799T0 and PITG_05067T0 and PITG_21846T0 and PITG_12312T0 and PITG_12311T0 and PITG_05385T0 and PITG_18508T0 and PITG_05386T0 and PITG_00750T0 and PITG_22432T0)

Genes: PITG_17346T0, PITG_01253T0, PITG_10940T0, PITG_18012T0, PITG_10461T0, PITG_08834T0, PITG_02115T0, PITG_13236T0, PITG_18511T0, PITG_14297T0, PITG_18501T0, PITG_14084T0, PITG_14529T0, PITG_00799T0, PITG_05067T0, PITG_21846T0, PITG_12312T0, PITG_12311T0, PITG_05385T0, PITG_18508T0, PITG_05386T0, PITG_00750T0, PITG_22432T0